# Glycerol Metabolism (SMP0644873)

Organism: Bacteroides ovatus SD CMC 3f
Category: Metabolite Pathway / Metabolic
Propagated by homology from SMP0000931

## Summary
Glycerol metabolism starts with glycerol is introduced into the cytoplasm through a glycerol channel GlpF Glycerol is then phosphorylated through an ATP mediated glycerol kinase resulting in a Glycerol 3-phosphate. This compound can also be obtained through a glycerophosphodiester reacting with water through a glycerophosphoryl diester phosphodiesterase or it can also be introduced into the cytoplasm through a glycerol-3-phosphate:phosphate antiporter. Glycerol 3-phosphate is then metabolized into a dihydroxyacetone phosphate in both aerobic or anaerobic conditions. In anaerobic conditions the metabolism is done through the reaction of glycerol 3-phosphate with a menaquinone mediated by a glycerol-3-phosphate dehydrogenase protein complex. In aerobic conditions, the metabolism is done through the reaction of glycerol 3-phosphate with ubiquinone mediated by a glycerol-3-phosphate dehydrogenase [NAD(P]+]. Dihydroxyacetone phosphate is then introduced into the fructose metabolism by turning a dihydroxyacetone into an isomer through a triosephosphate isomerase resulting in a D-glyceraldehyde 3-phosphate which in turn reacts with a phosphate through a NAD dependent Glyceraldehyde 3-phosphate dehydrogenase resulting in a glyceric acid 1,3-biphosphate. This compound is desphosphorylated by a phosphoglycerate kinase resulting in a 3-phosphoglyceric acid.This compound in turn can either react with a 2,3-bisphosphoglycerate-independent phosphoglycerate mutase or a 2,3-bisphosphoglycerate-independent phosphoglycerate mutase resulting in a 2-phospho-D-glyceric acid. This compound interacts with an enolase resulting in a phosphoenolpyruvic acid and water. Phosphoenolpyruvic acid can react either through a AMP driven phosphoenoylpyruvate synthase or a ADP driven pyruvate kinase protein complex resulting in a pyruvic acid. Pyruvic acid reacts with CoA through a NAD driven pyruvate dehydrogenase complex resulting in a carbon dioxide and a Acetyl-CoA which gets incorporated into the TCA cycle pathway.